BPE_RA8 (Devlin-Moyer/macaw): L-serine biosynthesis
Organism: an organism or community that the file does not name
3 reactions and 3 genes.

1. 3-phosphoserine phosphatase;3-phospho-L-serine phosphatase;L-3-phosphoserine phosphatase (RXN0-5114), EC 3.1.3.3
   3-phospho-L-serine + H2O → phosphate + L-serine  (system)
   Genes: BP0863

2. phosphoserine aminotransferase;3-phosphoserine aminotransferase (PSERTRANSAM-RXN), EC 2.6.1.52
   2-oxoglutarate + 3-phospho-L-serine ⇌ 3-phospho-hydroxypyruvate + L-glutamate  (system)
   Genes: BP0945

3. 3-phosphoglycerate dehydrogenase;D-3-phosphoglycerate dehydrogenase (PGLYCDEHYDROG-RXN), EC 1.1.1.95
   3-phospho-D-glycerate + NAD+ ⇌ 3-phospho-hydroxypyruvate + NADH + H+  (system)
   Genes: BP0155

Genes: BP0863, BP0945, BP0155